Carbohydrates and related molecules in an organism or community that the file does not name
Subsystem of P3_C9 (Mvgnu/glyclact), a genome-scale metabolic model of an organism or community that the file does not name. It holds 9 reactions and 4 genes.
The model file names no subsystems; reactions are grouped by the subsystem or pathway that their identifiers have in BiGG, VMH, KEGG or MetaCyc, so a group may be only a fragment of its pathway.

reaction | equation | compartment | EC | gene rule | PMID
ALDD3: Aldehyde dehydrogenase  propanal  NAD | H2O + Nicotinamide adenine dinucleotide + Propanal => 2 H+ + Nicotinamide adenine dinucleotide - reduced + Propionate (n-C3:0) | cytosol | - | ANFKBPLA_02929 | -
ALDD31_1: Aldehyde dehydrogenase  aminoacetaldehyde  NAD | Aminoacetaldehyde C2H5NO + H2O + Nicotinamide adenine dinucleotide => Glycine + 2 H+ + Nicotinamide adenine dinucleotide - reduced | cytosol | - | ANFKBPLA_02929 | -
ALDD4x: Aldehyde dehydrogenase  methylmalonate semialdehyde  NAD | H2O + S Methylmalonate semialdehyde + Nicotinamide adenine dinucleotide => 2 H+ + Methylmalonate + Nicotinamide adenine dinucleotide - reduced | cytosol | - | ANFKBPLA_02929 | -
ALDD5: Aldehyde dehydrogenase  pentanal  NAD | H2O + Nicotinamide adenine dinucleotide + Pentanal => 2 H+ + Nicotinamide adenine dinucleotide - reduced + Pentanoate | cytosol | 1.2.1.19, 1.2.1.24, 1.2.1.3 | ANFKBPLA_02929 | -
ALDD6: Aldehyde dehydrogenase  hexanal  NAD | H2O + Hexanal + Nicotinamide adenine dinucleotide => 2 H+ + Hexanoate (n-C6:0) + Nicotinamide adenine dinucleotide - reduced | cytosol | 1.2.1.3, 1.2.1.36, 1.2.1.48, 1.2.1.5 | ANFKBPLA_02929 | -
FORAMD | Formamide + H2O => Formate + Ammonium | cytosol | 3.5.1.49 | ANFKBPLA_01697 | -
INSCR: Inositol catabolic reactions  lumped | 2-Inosose + ATP => ADP + Dihydroxyacetone phosphate + 2 H+ + Malonate semialdehyde | cytosol | - | ANFKBPLA_02570 | -
MCA: Methyl cis aconitase | 2-Methylcitrate <=> Methylisocitrate | cytosol | - | - | -
MLTG6: Maltodextrin glucosidase  dextrin | Dextrin + 2 H2O => 2 D-Glucose | cytosol | - | ANFKBPLA_01706 | -